# Cardiolipin Biosynthesis CL(i-13:0/i-14:0/i-16:0/18:2(9Z,11Z)) (SMP0057719, PW058644)

Organism: Homo sapiens
Category: Disease

## Description
Cardiolipin (CL) is an important component of the inner mitochondrial membrane where it constitutes about 20% of the total lipid composition. It is essential for the optimal function of numerous enzymes that are involved in mitochondrial energy metabolism. (Wikipedia) Cardiolipin biosynthesis occurs mainly in the mitochondria, but there also exists an alternative synthesis route for CDP-diacylglycerol that takes place in the endoplasmic reticulum. This second route may supplement this pathway. All membrane-localized enzymes are coloured dark green in the image. First, dihydroxyacetone phosphate (or glycerone phosphate) from glycolysis is used by the cytosolic enzyme glycerol-3-phosphate dehydrogenase [NAD(+)] to synthesize sn-glycerol 3-phosphate. Second, the mitochondrial outer membrane enzyme glycerol-3-phosphate acyltransferase esterifies an acyl-group to the sn-1 position of sn-glycerol 3-phosphate to form 1-acyl-sn-glycerol 3-phosphate (lysophosphatidic acid or LPA). Third, the enzyme 1-acyl-sn-glycerol-3-phosphate acyltransferase converts LPA into phosphatidic acid (PA or 1,2-diacyl-sn-glycerol 3-phosphate) by esterifying an acyl-group to the sn-2 position of the glycerol backbone. PA is then transferred to the inner mitochondrial membrane to continue cardiolipin synthesis. Fourth, magnesium-dependent phosphatidate cytidylyltransferase catalyzes the conversion of PA into CDP-diacylglycerol. Fifth, CDP-diacylglycerol--glycerol-3-phosphate 3-phosphatidyltransferase synthesizes phosphatidylglycerophosphate (PGP). Sixth, phosphatidylglycerophosphatase and protein-tyrosine phosphatase dephosphorylates PGP to form phosphatidylglycerol (PG). Last, cardiolipin synthase catalyzes the synthesis of cardiolipin by transferring a phosphatidyl group from a second CDP-diacylglycerol to PG. It requires a divalent metal cation cofactor. Newly synthesized cardiolipins undergo remodeling, a process carried out by the enzyme tafazzin. A mutated tafazzin gene disrupts this post-synthetic remodeling and causes Barth syndrome (BTHS), an X-linked human disease (PMID: 16973164). BTHS patients seem to lack acyl specificity and consequently, many potential cardiolipin species can exist (PMID: 16226238).

## Proteins
Phosphatidate cytidylyltransferase 2 (CDS2, O95674); Cardiolipin synthase (CRLS1, Q9UJA2); CDP-diacylglycerol--glycerol-3-phosphate 3-phosphatidyltransferase, mitochondrial (PGS1, Q32NB8); Glycerol-3-phosphate acyltransferase 1, mitochondrial (GPAM, Q9HCL2); Glycerol-3-phosphate dehydrogenase [NAD(+)], cytoplasmic (GPD1, P21695); Phosphatidylglycerophosphatase and protein-tyrosine phosphatase 1 (PTPMT1, Q8WUK0); 1-acyl-sn-glycerol-3-phosphate acyltransferase epsilon (AGPAT5, Q9NUQ2)

## Metabolites
CDP-DG(i-13:0/i-14:0); CDP-DG(i-16:0/18:2(9Z,11Z)); CL(i-13:0/i-14:0/i-16:0/18:2(9Z,11Z)); Coenzyme A; Cytidine monophosphate; Cytidine triphosphate; Dihydroxyacetone phosphate; Glycerol 3-phosphate; Hydrogen Ion; Isotetradecanoyl-CoA; Isotridecanoyl-CoA; LPA(i-13:0/0:0); NAD; NADH; PA(i-13:0/i-14:0); PG(i-13:0/i-14:0); PGP(i-13:0/i-14:0); Phosphate; Pyrophosphate; Water

## Steps
1. NADH + Dihydroxyacetone phosphate + Hydrogen Ion => NAD + Glycerol 3-phosphate; catalysed by Glycerol-3-phosphate dehydrogenase [NAD(+)], cytoplasmic (GPD1)
2. Isotridecanoyl-CoA + Glycerol 3-phosphate => Coenzyme A + LPA(i-13:0/0:0); catalysed by Glycerol-3-phosphate acyltransferase 1, mitochondrial (GPAM)
3. LPA(i-13:0/0:0) + Isotetradecanoyl-CoA => Coenzyme A + PA(i-13:0/i-14:0); catalysed by 1-acyl-sn-glycerol-3-phosphate acyltransferase epsilon (AGPAT5)
4. Cytidine triphosphate + PA(i-13:0/i-14:0) => CDP-DG(i-13:0/i-14:0) + Pyrophosphate; catalysed by Phosphatidate cytidylyltransferase 2 (CDS2); EC 2.7.7.41
5. CDP-DG(i-13:0/i-14:0) + Glycerol 3-phosphate => Cytidine monophosphate + PGP(i-13:0/i-14:0); catalysed by CDP-diacylglycerol--glycerol-3-phosphate 3-phosphatidyltransferase, mitochondrial (PGS1); EC 2.7.8.5
6. Water + PGP(i-13:0/i-14:0) => Phosphate + PG(i-13:0/i-14:0); catalysed by Phosphatidylglycerophosphatase and protein-tyrosine phosphatase 1 (PTPMT1)
7. CDP-DG(i-16:0/18:2(9Z,11Z)) + PG(i-13:0/i-14:0) => Cytidine monophosphate + CL(i-13:0/i-14:0/i-16:0/18:2(9Z,11Z)); catalysed by Cardiolipin synthase (CRLS1)

## Linked pathways
Glycolysis via Dihydroxyacetone phosphate

## References
PMID 16678169, PMID 21173190, PMID 22409430, PMID 18238778, PMID 16460752, PMID 24549054, PMID 7772607, PMID 14702039, PMID 17974005